One subsystem of GCF_001561955.1-checkpoint (canc1993/cheshire-gapfilling), a genome-scale metabolic model of an organism or community that the file does not name: 3 reactions and 3 genes.
The model file names no subsystems; reactions are grouped by the subsystem or pathway that their identifiers have in BiGG, VMH, KEGG or MetaCyc, so a group may be only a fragment of its pathway.

1. D Fructose 1 phosphate D glyceraldehyde 3 phosphate lyase, EC 4.1.2.13
   D-Fructose 1-phosphate ⇌ Dihydroxyacetone phosphate + D-Glyceraldehyde  (cytosol)
   Genes: WP_066047705.1

2. Mannose 1 phosphate guanylyltransferase, EC 2.7.7.13
   GTP + H+ + D-Mannose 1-phosphate → GDP-D-mannose + Diphosphate  (cytosol)
   Genes: WP_066052723.1

3. D sorbitol dehydrogenase  D fructose producing, EC 1.1.1.15
   NAD+ + D-Sorbitol → D-Fructose + H+ + NADH  (cytosol)
   Genes: WP_082754410.1

Genes: WP_066047705.1, WP_066052723.1, WP_082754410.1

Subsystem: Fructose and mannose metabolism